Ubiquinone and other terpenoid-quinone biosynthesis in an organism or community that the file does not name
Subsystem of Klebsiella_SEED_model (itsamit/GCM), a genome-scale metabolic model of an organism or community that the file does not name. It holds 16 reactions and 21 genes.
The model file names no subsystems; reactions are grouped by the subsystem or pathway that their identifiers have in BiGG, VMH, KEGG or MetaCyc, so a group may be only a fragment of its pathway.

- 2-Oxoglutarate + L-Tyrosine <=> L-Glutamate + p-hydroxyphenylpyruvate in the cytosol_0. L-Tyrosine:2-oxoglutarate aminotransferase (EC 2.6.1.1, 2.6.1.5, 2.6.1.57), encoded by fig|6666666.1000593.peg.2350 or fig|6666666.1000593.peg.4823 or fig|6666666.1000593.peg.2253 or fig|6666666.1000593.peg.4155 or fig|6666666.1000593.peg.2694 or fig|6666666.1000593.peg.2274 or fig|6666666.1000593.peg.646 or (unknown gene and fig|6666666.1000593.peg.4178).
- O2 + p-hydroxyphenylpyruvate <=> CO2 + Homogentisate in the cytosol_0. 4 Hydroxyphenylpyruvate oxygen oxidoreductase hydroxylating decarboxylating (EC 1.13.11.27), encoded by fig|6666666.1000593.peg.3231 or fig|6666666.1000593.peg.3231.
- Chorismate => Pyruvate + 4-Hydroxybenzoate in the cytosol_0. chorismate pyruvate-lyase (4-hydroxybenzoate-forming) (EC 4.1.3.40), encoded by fig|6666666.1000593.peg.663.
- 4-Hydroxybenzoate + Solanesyl <=> PPi + H+ + Nonaprenyl-4-hydroxybenzoate in the cytosol_0. solanesyl-diphosphate:4-hydroxybenzoate nonaprenyltransferase (EC 2.5.1.39), encoded by fig|6666666.1000593.peg.662.
- 4-Hydroxybenzoate + Farnesylfarnesylgeraniol => PPi + H+ + 3-Octaprenyl-4-hydroxybenzoate in the cytosol_0. all trans octaprenyl diphosphate 4 hydroxybenzoate 3 octaprenyltransferase (EC 2.5.1.-, 2.5.1.39), encoded by fig|6666666.1000593.peg.662.
- H+ + 3-Octaprenyl-4-hydroxybenzoate => CO2 + 2-Octaprenylphenol in the cytosol_0. 3 octaprenyl 4 hydroxybenzoate carboxy lyase (EC 4.1.1.-), encoded by fig|6666666.1000593.peg.746 or fig|6666666.1000593.peg.1994.
- Chorismate <=> Isochorismate in the cytosol_0. Chorismate hydroxymutase (EC 5.4.4.2, 5.4.99.6), encoded by fig|6666666.1000593.peg.4382 or fig|6666666.1000593.peg.2370 or fig|6666666.1000593.peg.4382 or fig|6666666.1000593.peg.2370 or fig|6666666.1000593.peg.4382 or fig|6666666.1000593.peg.2370.
- 2-Oxoglutarate + H+ + Isochorismate => CO2 + 2-Succinyl-5-enolpyruvyl-6-hydroxy-3-cyclohexene-1-carboxylate in the cytosol_0. 2 succinyl 5 enolpyruvyl 6 hydroxy 3 cyclohexene 1 carboxylate synthase (EC 2.2.1.9), encoded by fig|6666666.1000593.peg.4381.
- 2-Succinyl-5-enolpyruvyl-6-hydroxy-3-cyclohexene-1-carboxylate => Pyruvate + SHCHC in the cytosol_0. 2-succinyl-6-hydroxy-2,4-cyclohexadiene-1-carboxylate synthase (EC 4.2.99.20), encoded by fig|6666666.1000593.peg.4380.
- SHCHC => H2O + Succinylbenzoate in the cytosol_0. 1R 6R 6 hydroxy 2 succinylcyclohexa 2 4 diene 1 carboxylate hydrolyase 2 succinylbenzoate forming (EC 4.2.1.113), encoded by fig|6666666.1000593.peg.4378.
- ATP + CoA + Succinylbenzoate => PPi + AMP + H+ + Succinylbenzoyl-CoA in the cytosol_0. O-Succinylbenzoate:CoA ligase (AMP-forming) (EC 6.2.1.26), encoded by fig|6666666.1000593.peg.4377.
- H+ + Succinylbenzoyl-CoA => H2O + 1,4-Dihydroxy-2-naphthoyl-CoA in the cytosol_0. 4 2 carboxyphenyl 4 oxobutanoyl CoA dehydratase cyclizing (EC 4.1.3.36), encoded by fig|6666666.1000593.peg.4379.
- S-Adenosyl-L-methionine + 2-Octaprenyl-6-hydroxyphenol <=> S-Adenosyl-homocysteine + H+ + 2-Octaprenyl-6-methoxyphenol in the cytosol_0. S adenosyl L methionine 3 all trans octaprenylbenzene 1 2 diol 2 O methyltransferase (EC 2.1.1.222), encoded by fig|6666666.1000593.peg.4365.
- S-Adenosyl-L-methionine + 2-Octaprenyl-3-methyl-5-hydroxy-6-methoxy-1,4-benzoquinone <=> S-Adenosyl-homocysteine + H+ + Ubiquinone-8 in the cytosol_0. 3-demethylubiquinone-9 3-o-methyltransferase (EC 2.1.1.64), encoded by fig|6666666.1000593.peg.4365.
- 2-Octaprenyl-6-methoxy-1,4-benzoquinone + S-Adenosyl-L-methionine => H+ + 2-Octaprenyl-3-methyl-6-methoxy-1,4-benzoquinone + S-Adenosyl-homocysteine in the cytosol_0. rxn03397_c0 (EC 2.1.1.201), encoded by unknown gene.
- 2-Octaprenyl-3-methyl-6-methoxy-1,4-benzoquinone + H+ + NADPH + O2 => 2-Octaprenyl-3-methyl-5-hydroxy-6-methoxy-1,4-benzoquinone + H2O + NADP in the cytosol_0. 2 Octaprenyl 3 methyl 6 methoxy 1 4 benzoquinone NADPH2 oxygen oxidoreductase (EC 1.14.13.-), encoded by unknown gene.